One subsystem of AGORA2 Propionibacterium freudenreichii subsp shermanii CIRM BIA1, a genome-scale metabolic model of Propionibacterium freudenreichii subsp shermanii CIRM BIA1, version 2.01: 15 reactions and 14 genes.
Reactions are grouped by the subsystem they have in other AGORA2 strains.

1. L-aspartate oxidase, EC 1.4.3.16
   L-aspartate + H2O + O2 => Hydrogen peroxide + Ammonium + Oxaloacetate  (cytoplasm)
   Genes: g.3231.peg.2189 or g.3231.peg.1556

2. L-aspartate oxidase, EC 1.4.3.16
   L-aspartate + O2 => Hydrogen peroxide + H+ + Iminoaspartate  (cytoplasm)
   Genes: 754252.3.2078.peg

3. quinolinate synthase, EC 4.1.99.-
   Dihydroxyacetone phosphate + Iminoaspartate => 2 H2O + phosphate + quinolinate(2-)  (cytoplasm)
   Genes: 754252.3.918.peg

4. Nicotinate-Nucleotide Diphosphorylase (Carboxylating), EC 2.4.2.19
   2 H+ + 5-Phospho-alpha-D-ribose 1-diphosphate + quinolinate(2-) => CO2 + Nicotinate D-ribonucleotide + Diphosphate  (cytoplasm)
   Genes: 754252.3.916.peg

5. Nicotinate-Nucleotide Adenylyltransferase, EC 2.7.7.1, 2.7.7.18
   ATP + H+ + Nicotinate D-ribonucleotide => Deamino-NAD+ + Diphosphate  (cytoplasm)
   Genes: 754252.3.849.peg

6. NAD synthase (nh3), EC 6.3.1.5, 6.3.5.1
   ATP + Deamino-NAD+ + Ammonium => AMP + H+ + NAD+ + Diphosphate  (cytoplasm)
   Genes: 754252.3.2193.peg

7. NAD Synthase (Glutamine-Hydrolysing), EC 6.3.5.1
   ATP + Deamino-NAD+ + L-glutamine + H2O => AMP + L-glutamate + H+ + NAD+ + Diphosphate  (cytoplasm)
   Genes: g.3231.peg.1752

8. Nicotinate-nucleotide dimethylbenzimidazole phosphoribosyltransferase, EC 2.4.2.21
   5,6-Dimethylbenzimidazole + Nicotinate D-ribonucleotide => N1-(5-Phospho-alpha-D-ribosyl)-5,6-dimethylbenzimidazole + H+ + Nicotinate  (cytoplasm)
   Genes: g.3231.peg.1741

9. NAPRTase, EC 2.4.2.11
   H+ + Nicotinate + 5-Phospho-alpha-D-ribose 1-diphosphate => Nicotinate D-ribonucleotide + Diphosphate  (cytoplasm)
   Genes: g.3231.peg.2050

10. NAD Kinase, EC 2.7.1.23
   ATP + NAD+ => ADP + H+ + NADP+  (cytoplasm)
   Genes: g.3231.peg.656

11. NAD kinase (dTTP), EC 2.7.1.23
   dTTP + NAD+ => dTDP + H+ + NADP+  (cytoplasm)
   Genes: g.3231.peg.656

12. NAD Nucleosidase, EC 3.2.2.5, 3.2.2.6, 3.5.1.-
   H2O + NAD+ => ADPribose + H+ + Nicotinamide  (cytoplasm)

13. nicotinamidase, EC 3.5.1.19
   H2O + Nicotinamide => Nicotinate + Ammonium  (cytoplasm)
   Genes: g.3231.peg.1788

14. NAD(P) transhydrogenase (B-specific), EC 1.6.1.1
   NAD+ + NADPH <=> NADH + NADP+  (cytoplasm)
   Genes: g.3231.peg.1066 or g.3231.peg.1939

15. NAD(P) transhydrogenase, EC 1.6.1.1
   2 H+ [extracellular] + NADH [cytoplasm] + NADP+ [cytoplasm] => 2 H+ [cytoplasm] + NAD+ [cytoplasm] + NADPH [cytoplasm]
   Genes: g.3231.peg.1939 and g.3231.peg.1066

Genes: g.3231.peg.2189, g.3231.peg.1556, 754252.3.2078.peg, g.3231.peg.656, 754252.3.2193.peg, g.3231.peg.1752, g.3231.peg.2050, g.3231.peg.1788, 754252.3.849.peg, g.3231.peg.1741, 754252.3.916.peg, 754252.3.918.peg, g.3231.peg.1066, g.3231.peg.1939

Subsystem: NAD metabolism